# Cardiolipin Biosynthesis CL(16:1(9Z)/18:1(11Z)/22:6(4Z,7Z,10Z,13Z,16Z,19Z)/22:6(4Z,7Z,10Z,13Z,16Z,19Z)) (SMP0069134, PW070147)

Organism: Mus musculus
Category: Metabolic

## Summary
Cardiolipin (CL) is an important component of the inner mitochondrial membrane where it constitutes about 20% of the total lipid composition. It is essential for the optimal function of numerous enzymes that are involved in mitochondrial energy metabolism (Wikipedia). Cardiolipin biosynthesis occurs mainly in the mitochondria, but there also exists an alternative synthesis route for CDP-diacylglycerol that takes place in the endoplasmic reticulum. This second route may supplement this pathway. All membrane-localized enzymes are coloured dark green in the image. First, dihydroxyacetone phosphate (or glycerone phosphate) from glycolysis is used by the cytosolic enzyme glycerol-3-phosphate dehydrogenase [NAD(+)] to synthesize sn-glycerol 3-phosphate. Second, the mitochondrial outer membrane enzyme glycerol-3-phosphate acyltransferase esterifies an acyl-group to the sn-1 position of sn-glycerol 3-phosphate to form 1-acyl-sn-glycerol 3-phosphate (lysophosphatidic acid or LPA). Third, the enzyme 1-acyl-sn-glycerol-3-phosphate acyltransferase converts LPA into phosphatidic acid (PA or 1,2-diacyl-sn-glycerol 3-phosphate) by esterifying an acyl-group to the sn-2 position of the glycerol backbone. PA is then transferred to the inner mitochondrial membrane to continue cardiolipin synthesis. Fourth, magnesium-dependent phosphatidate cytidylyltransferase catalyzes the conversion of PA into CDP-diacylglycerol. Fifth, CDP-diacylglycerol--glycerol-3-phosphate 3-phosphatidyltransferase synthesizes phosphatidylglycerophosphate (PGP). Sixth, phosphatidylglycerophosphatase and protein-tyrosine phosphatase dephosphorylates PGP to form phosphatidylglycerol (PG). Last, cardiolipin synthase catalyzes the synthesis of cardiolipin by transferring a phosphatidyl group from a second CDP-diacylglycerol to PG. It requires a divalent metal cation cofactor.

## Reactions
1. NADH + Dihydroxyacetone phosphate + Hydrogen Ion => NAD + Glycerol 3-phosphate; catalysed by Glycerol-3-phosphate dehydrogenase [NAD(+)], cytoplasmic (Gpd1)
2. Palmitoleyl-CoA + Glycerol 3-phosphate => Coenzyme A + LPA(16:1(9Z)/0:0); catalysed by Glycerol-3-phosphate acyltransferase 1, mitochondrial (Gpam)
3. LPA(16:1(9Z)/0:0) + cis-Vaccenoyl-CoA => Coenzyme A + PA(16:1(9Z)/18:1(11Z)); catalysed by 1-acyl-sn-glycerol-3-phosphate acyltransferase epsilon (Agpat5)
4. Transport: PA(16:1(9Z)/18:1(11Z)) [Mitochondrial Outer Membrane] => PA(16:1(9Z)/18:1(11Z)) [Mitochondrial Inner Membrane]
5. PA(16:1(9Z)/18:1(11Z)) + Cytidine triphosphate => CDP-DG(16:1(9Z)/18:1(11Z)) + Pyrophosphate; catalysed by Phosphatidate cytidylyltransferase 2 (Cds2); EC 2.7.7.41
6. CDP-DG(16:1(9Z)/18:1(11Z)) + Glycerol 3-phosphate => Cytidine monophosphate + PGP(16:1(9Z)/18:1(11Z)); catalysed by CDP-diacylglycerol--glycerol-3-phosphate 3-phosphatidyltransferase, mitochondrial (Pgs1); EC 2.7.8.5
7. Water + PGP(16:1(9Z)/18:1(11Z)) => PG(16:1(9Z)/18:1(11Z)) + Phosphate; catalysed by Phosphatidylglycerophosphatase and protein-tyrosine phosphatase 1 (Ptpmt1)
8. PG(16:1(9Z)/18:1(11Z)) + CDP-DG(22:6(4Z,7Z,10Z,13Z,16Z,19Z)/22:6(4Z,7Z,10Z,13Z,16Z,19Z)) => Cytidine monophosphate + CL(16:1(9Z)/18:1(11Z)/22:6(4Z,7Z,10Z,13Z,16Z,19Z)/22:6(4Z,7Z,10Z,13Z,16Z,19Z)); catalysed by Cardiolipin synthase (CMP-forming) (Crls1)

## Linked pathways
Glycolysis via Dihydroxyacetone phosphate

## Proteins
Glycerol-3-phosphate acyltransferase 1, mitochondrial (Gpam, Q61586); Phosphatidylglycerophosphatase and protein-tyrosine phosphatase 1 (Ptpmt1, Q66GT5); CDP-diacylglycerol--glycerol-3-phosphate 3-phosphatidyltransferase, mitochondrial (Pgs1, Q8BHF7); Phosphatidate cytidylyltransferase 2 (Cds2, Q99L43); 1-acyl-sn-glycerol-3-phosphate acyltransferase epsilon (Agpat5, Q9D1E8); Cardiolipin synthase (CMP-forming) (Crls1, Q80ZM8); Glycerol-3-phosphate dehydrogenase [NAD(+)], cytoplasmic (Gpd1, P13707)

## Metabolites
CDP-DG(16:1(9Z)/18:1(11Z)); CDP-DG(22:6(4Z,7Z,10Z,13Z,16Z,19Z)/22:6(4Z,7Z,10Z,13Z,16Z,19Z)); CL(16:1(9Z)/18:1(11Z)/22:6(4Z,7Z,10Z,13Z,16Z,19Z)/22:6(4Z,7Z,10Z,13Z,16Z,19Z)); Coenzyme A; Cytidine monophosphate; Cytidine triphosphate; Dihydroxyacetone phosphate; Glycerol 3-phosphate; Hydrogen Ion; LPA(16:1(9Z)/0:0); NAD; NADH; PA(16:1(9Z)/18:1(11Z)); PG(16:1(9Z)/18:1(11Z)); PGP(16:1(9Z)/18:1(11Z)); Palmitoleyl-CoA; Phosphate; Pyrophosphate; Water; cis-Vaccenoyl-CoA